# Biosynthesis of cofactors - Streptococcus alactolyticus
KEGG pathway sacy01240
Organism: Streptococcus alactolyticus (Prokaryotes > Bacteria > Bacilli > Streptococcus)
Genes are placed on KEGG's reference pathway by orthology. The organism may not use every step.
Class: Pathway map

[Tetrahydrofolate biosynthesis, GTP => THF (module M00126, complete in this genome)]
1) GTP => Formamidopyrimidine nucleoside triphosphate. GTP + H2O <=> Formamidopyrimidine nucleoside triphosphate (R00428, EC 3.5.4.16). Catalysed by GTP cyclohydrolase IA: folE (O6R09_03975).
2) Formamidopyrimidine nucleoside triphosphate => 2,5-Diaminopyrimidine nucleoside triphosphate. Formamidopyrimidine nucleoside triphosphate + H2O <=> 2,5-Diaminopyrimidine nucleoside triphosphate + Formate (R05046, EC 3.5.4.16). Catalysed by GTP cyclohydrolase IA: folE.
3) 2,5-Diaminopyrimidine nucleoside triphosphate <=> 2,5-Diamino-6-(5'-triphosphoryl-3',4'-trihydroxy-2'-oxopentyl)-amino-4-oxopyrimidine (R05048, EC 3.5.4.16). Catalysed by GTP cyclohydrolase IA: folE.
4) 2,5-Diamino-6-(5'-triphosphoryl-3',4'-trihydroxy-2'-oxopentyl)-amino-4-oxopyrimidine => 7,8-Dihydroneopterin 3'-triphosphate. 7,8-Dihydroneopterin 3'-triphosphate + H2O <=> 2,5-Diamino-6-(5'-triphosphoryl-3',4'-trihydroxy-2'-oxopentyl)-amino-4-oxopyrimidine (R04639, EC 3.5.4.16). Catalysed by GTP cyclohydrolase IA: folE.
5) 7,8-Dihydroneopterin 3'-triphosphate => Dihydroneopterin phosphate. Reaction R04638. No gene is listed for this step.
6) Dihydroneopterin phosphate => 7,8-Dihydroneopterin. Reaction R04621. No gene is listed for this step.
- Alternative to steps 5-6: 7,8-Dihydroneopterin 3'-triphosphate => 7,8-Dihydroneopterin. 7,8-Dihydroneopterin 3'-triphosphate + 3 H2O <=> 7,8-Dihydroneopterin + 3 Orthophosphate (R04620, EC 3.1.3.1). Catalysed by alkaline phosphatase: O6R09_06955.
7) 7,8-Dihydroneopterin => 6-(Hydroxymethyl)-7,8-dihydropterin. 7,8-Dihydroneopterin <=> Glycolaldehyde + 6-(Hydroxymethyl)-7,8-dihydropterin (R03504, EC 4.1.2.25). Catalysed by 7,8-dihydroneopterin aldolase/epimerase/oxygenase: folB (O6R09_03985).
8) 6-(Hydroxymethyl)-7,8-dihydropterin => 6-Hydroxymethyl-7,8-dihydropterin diphosphate. ATP + 6-(Hydroxymethyl)-7,8-dihydropterin <=> AMP + 6-Hydroxymethyl-7,8-dihydropterin diphosphate (R03503, EC 2.7.6.3). Catalysed by 2-amino-4-hydroxy-6-hydroxymethyldihydropteridine diphosphokinase: folK (O6R09_03990).
9) From the product of step 7: 6-(Hydroxymethyl)-7,8-dihydropterin => Dihydropteroate. 6-(Hydroxymethyl)-7,8-dihydropterin + 4-Aminobenzoate <=> Dihydropteroate + H2O (R03066, EC 2.5.1.15). Catalysed by dihydropteroate synthase: folP (O6R09_03980).
10) From the product of step 8: 6-Hydroxymethyl-7,8-dihydropterin diphosphate => Dihydropteroate. 6-Hydroxymethyl-7,8-dihydropterin diphosphate + 4-Aminobenzoate <=> Diphosphate + Dihydropteroate (R03067, EC 2.5.1.15). Catalysed by dihydropteroate synthase: folP.
11) Dihydropteroate => Dihydrofolate. ATP + Dihydropteroate + L-Glutamate <=> ADP + Orthophosphate + Dihydrofolate (R02237, EC 6.3.2.12, 6.3.2.17). Catalysed by dihydrofolate synthase / folylpolyglutamate synthase: O6R09_03970, O6R09_05790.
12) Dihydrofolate <=> Tetrahydrofolate. Tetrahydrofolate + NAD+ <=> Dihydrofolate + NADH + H+ (R00936, EC 1.5.1.3). Catalysed by dihydrofolate reductase: O6R09_05325. Alternatively: Tetrahydrofolate + NADP+ <=> Dihydrofolate + NADPH + H+ (R00939, EC 1.5.1.3). Catalysed by dihydrofolate reductase: O6R09_05325.

[Pyrimidine ribonucleotide biosynthesis, UMP => UDP/UTP,CDP/CTP (module M00052, complete in this genome)]
1) UMP <=> UDP. ATP + UMP <=> ADP + UDP (R00158, EC 2.7.4.22). Catalysed by uridylate kinase: pyrH (O6R09_06915).
2) UDP <=> UTP. ATP + UDP <=> ADP + UTP (R00156, EC 2.7.4.6). Catalysed by nucleoside-diphosphate kinase: ndk (O6R09_03200).
3) UTP => CTP. ATP + UTP + Ammonia <=> ADP + Orthophosphate + CTP (R00571, EC 6.3.4.2). Catalysed by CTP synthase: O6R09_01380. Alternatively: ATP + UTP + L-Glutamine + H2O <=> ADP + Orthophosphate + CTP + L-Glutamate (R00573, EC 6.3.4.2). Catalysed by CTP synthase: O6R09_01380.
4) CTP <=> CDP. ATP + CDP <=> ADP + CTP (R00570, EC 2.7.4.6). Catalysed by nucleoside-diphosphate kinase: ndk.

[Coenzyme A biosynthesis, pantothenate => CoA (module M00120, complete in this genome)]
1) Pantothenate => D-4'-Phosphopantothenate. ATP + Pantothenate <=> ADP + D-4'-Phosphopantothenate (R03018, EC 2.7.1.33). Catalysed by type I pantothenate kinase: coaA (O6R09_04855).
2) D-4'-Phosphopantothenate => (R)-4'-Phosphopantothenoyl-L-cysteine. CTP + D-4'-Phosphopantothenate + L-Cysteine <=> CMP + Diphosphate + (R)-4'-Phosphopantothenoyl-L-cysteine (R04231, EC 6.3.2.5). Catalysed by phosphopantothenate---cysteine ligase (CTP): O6R09_04655.
3) (R)-4'-Phosphopantothenoyl-L-cysteine => Pantetheine 4'-phosphate. (R)-4'-Phosphopantothenoyl-L-cysteine <=> Pantetheine 4'-phosphate + CO2 (R03269, EC 4.1.1.36). Catalysed by phosphopantothenoylcysteine decarboxylase: coaC (O6R09_04660).
4) Pantetheine 4'-phosphate => Dephospho-CoA. ATP + Pantetheine 4'-phosphate <=> Diphosphate + Dephospho-CoA (R03035, EC 2.7.7.3). Catalysed by pantetheine-phosphate adenylyltransferase: coaD (O6R09_02380).
5) Dephospho-CoA => CoA. ATP + Dephospho-CoA <=> ADP + CoA (R00130, EC 2.7.1.24). Catalysed by dephospho-CoA kinase: coaE (O6R09_06860).

[Adenine ribonucleotide biosynthesis, IMP => ADP,ATP (module M00049, complete in this genome)]
1) IMP => N6-(1,2-Dicarboxyethyl)-AMP. GTP + IMP + L-Aspartate <=> GDP + Orthophosphate + N6-(1,2-Dicarboxyethyl)-AMP (R01135, EC 6.3.4.4). Catalysed by adenylosuccinate synthase: O6R09_08690.
2) N6-(1,2-Dicarboxyethyl)-AMP => AMP. N6-(1,2-Dicarboxyethyl)-AMP <=> Fumarate + AMP (R01083, EC 4.3.2.2). Catalysed by adenylosuccinate lyase: purB (O6R09_00345), purB (O6R09_05390).
3) AMP => ADP. ATP + AMP <=> 2 ADP (R00127, EC 2.7.4.3). Catalysed by adenylate kinase: O6R09_00495.
4) ADP => ATP. ATP + NDP <=> ADP + Nucleoside triphosphate (R00331, EC 2.7.4.6). Catalysed by nucleoside-diphosphate kinase: ndk.

[C1-unit interconversion, prokaryotes (module M00140, complete in this genome)]
1) Tetrahydrofolate => 5,10-Methylenetetrahydrofolate. 5,10-Methylenetetrahydrofolate + Glycine + H2O <=> Tetrahydrofolate + L-Serine (R00945, EC 2.1.2.1). Catalysed by glycine hydroxymethyltransferase: O6R09_04595.
2) 5,10-Methylenetetrahydrofolate <=> 5,10-Methenyltetrahydrofolate. 5,10-Methylenetetrahydrofolate + NADP+ <=> 5,10-Methenyltetrahydrofolate + NADPH (R01220, EC 1.5.1.5). Catalysed by methylenetetrahydrofolate dehydrogenase (NADP+) / methenyltetrahydrofolate cyclohydrolase: O6R09_02650.
3) 5,10-Methenyltetrahydrofolate <=> 10-Formyltetrahydrofolate. 5,10-Methenyltetrahydrofolate + H2O <=> 10-Formyltetrahydrofolate + H+ (R01655, EC 3.5.4.9). Catalysed by methylenetetrahydrofolate dehydrogenase (NADP+) / methenyltetrahydrofolate cyclohydrolase: O6R09_02650.
4) 10-Formyltetrahydrofolate => Tetrahydrofolate. Tetrahydrofolate + Formate + ATP <=> ADP + Orthophosphate + 10-Formyltetrahydrofolate (R00943, EC 6.3.4.3). Catalysed by formate--tetrahydrofolate ligase: O6R09_04645.

[De novo pyrimidine biosynthesis, glutamine (+ PRPP) => UMP (module M00051, partly present)]
1) L-Glutamine => Carbamoyl phosphate. 2 ATP + L-Glutamine + HCO3- + H2O <=> 2 ADP + Orthophosphate + L-Glutamate + Carbamoyl phosphate (R00575, EC 6.3.5.5). Catalysed by carbamoyl-phosphate synthase large subunit: carB (O6R09_05710); carbamoyl-phosphate synthase small subunit: O6R09_05715.
2) Carbamoyl phosphate => N-Carbamoyl-L-aspartate. Carbamoyl phosphate + L-Aspartate <=> Orthophosphate + N-Carbamoyl-L-aspartate (R01397, EC 2.1.3.2). Catalysed by aspartate carbamoyltransferase catalytic subunit: O6R09_05720.
3) N-Carbamoyl-L-aspartate => (S)-Dihydroorotate. (S)-Dihydroorotate + H2O <=> N-Carbamoyl-L-aspartate (R01993, EC 3.5.2.3). Catalysed by dihydroorotase: O6R09_03860.
4) (S)-Dihydroorotate => Orotate. (S)-Dihydroorotate + Fumarate <=> Orotate + Succinate (R01867, EC 1.3.98.1). Catalysed by dihydroorotate dehydrogenase (fumarate): O6R09_02735. Alternatively: (S)-Dihydroorotate + NAD+ <=> Orotate + H+ + NADH (R01869, EC 1.3.1.14). Catalysed by dihydroorotate dehydrogenase electron transfer subunit: O6R09_03830; dihydroorotate dehydrogenase (NAD+) catalytic subunit: O6R09_03835.
5) Orotate + 5-Phospho-alpha-D-ribose 1-diphosphate => Orotidine 5'-phosphate. Orotidine 5'-phosphate + Diphosphate <=> Orotate + 5-Phospho-alpha-D-ribose 1-diphosphate (R01870, EC 2.4.2.10). Catalysed by orotate phosphoribosyltransferase: pyrE (O6R09_03845).
6) Orotidine 5'-phosphate => UMP. Orotidine 5'-phosphate <=> UMP + CO2 (R00965, EC 4.1.1.23). Catalysed by orotidine-5'-phosphate decarboxylase: pyrF (O6R09_03840).

[Pimeloyl-ACP biosynthesis, BioC-BioH pathway, malonyl-ACP => pimeloyl-ACP (module M00572, partly present)]
1) Malonyl-[acyl-carrier protein] => Malonyl-[acp] methyl ester. Reaction R09543. No gene is listed for this step.
2) Malonyl-[acp] methyl ester => 3-Ketoglutaryl-[acp] methyl ester. Malonyl-[acp] methyl ester + Malonyl-[acyl-carrier protein] <=> 3-Ketoglutaryl-[acp] methyl ester + CO2 + Acyl-carrier protein (R10115, EC 2.3.1.179). Catalysed by 3-oxoacyl-[acyl-carrier-protein] synthase II: fabF (O6R09_01665).
3) 3-Ketoglutaryl-[acp] methyl ester => 3-Hydroxyglutaryl-[acp] methyl ester. 3-Ketoglutaryl-[acp] methyl ester + NADPH + H+ <=> 3-Hydroxyglutaryl-[acp] methyl ester + NADP+ (R10116, EC 1.1.1.100). Catalysed by 3-oxoacyl-[acyl-carrier protein] reductase: fabG (O6R09_01660), O6R09_06990.
4) 3-Hydroxyglutaryl-[acp] methyl ester => Enoylglutaryl-[acp] methyl ester. 3-Hydroxyglutaryl-[acp] methyl ester <=> Enoylglutaryl-[acp] methyl ester + H2O (R10117, EC 4.2.1.59). Catalysed by 3-hydroxyacyl-[acyl-carrier-protein] dehydratase: fabZ (O6R09_01675).
5) Enoylglutaryl-[acp] methyl ester => Glutaryl-[acp] methyl ester. Reaction R10118. No gene is listed for this step.
6) Glutaryl-[acp] methyl ester => 3-Ketopimeloyl-[acp] methyl ester. Glutaryl-[acp] methyl ester + Malonyl-[acyl-carrier protein] <=> 3-Ketopimeloyl-[acp] methyl ester + CO2 + Acyl-carrier protein (R10119, EC 2.3.1.179). Catalysed by 3-oxoacyl-[acyl-carrier-protein] synthase II: fabF.
7) 3-Ketopimeloyl-[acp] methyl ester => 3-Hydroxypimeloyl-[acp] methyl ester. 3-Ketopimeloyl-[acp] methyl ester + NADPH + H+ <=> 3-Hydroxypimeloyl-[acp] methyl ester + NADP+ (R10120, EC 1.1.1.100). Catalysed by 3-oxoacyl-[acyl-carrier protein] reductase: fabG, O6R09_06990.
8) 3-Hydroxypimeloyl-[acp] methyl ester => Enoylpimeloyl-[acp] methyl ester. 3-Hydroxypimeloyl-[acp] methyl ester <=> Enoylpimeloyl-[acp] methyl ester + H2O (R10121, EC 4.2.1.59). Catalysed by 3-hydroxyacyl-[acyl-carrier-protein] dehydratase: fabZ.
9) Enoylpimeloyl-[acp] methyl ester => Pimeloyl-[acyl-carrier protein] methyl ester. Reaction R10122. No gene is listed for this step.
10) Pimeloyl-[acyl-carrier protein] methyl ester => Pimeloyl-[acyl-carrier protein]. Reaction R09725. No gene is listed for this step.

[Glutathione biosynthesis, glutamate => glutathione (module M00118, partly present)]
1) L-Glutamate => gamma-L-Glutamyl-L-cysteine. ATP + L-Glutamate + L-Cysteine <=> ADP + Orthophosphate + gamma-L-Glutamyl-L-cysteine (R00894, EC 6.3.2.2). Catalysed by glutamate---cysteine ligase: gshAB (O6R09_08695).
2) gamma-L-Glutamyl-L-cysteine => Glutathione. ATP + gamma-L-Glutamyl-L-cysteine + Glycine <=> ADP + Orthophosphate + Glutathione (R00497, EC 6.3.2.3). Catalysed by glutamate---cysteine ligase / glutathione synthase: gshAB.

[Further reactions]
- L-Glutamate => L-Glutamyl-tRNA(Glu). tRNA(Glu) + L-Glutamate + ATP <=> L-Glutamyl-tRNA(Glu) + Diphosphate + AMP (R05578, EC 6.1.1.24). Catalysed by nondiscriminating glutamyl-tRNA synthetase: gltX (O6R09_08545).
- 5-Amino-6-(5'-phospho-D-ribitylamino)uracil => 5-Amino-6-(1-D-ribitylamino)uracil. 5-Amino-6-(5'-phospho-D-ribitylamino)uracil + H2O <=> 5-Amino-6-(1-D-ribitylamino)uracil + Orthophosphate (R07280, EC 3.1.3.104). Catalysed by 5-amino-6-(5-phospho-D-ribitylamino)uracil phosphatase: O6R09_01725.
- Riboflavin => FMN. ATP + Riboflavin <=> ADP + FMN (R00549, EC 2.7.1.26). Catalysed by riboflavin kinase / FMN adenylyltransferase: O6R09_04955.
- FMN => FAD. ATP + FMN <=> Diphosphate + FAD (R00161, EC 2.7.7.2). Catalysed by riboflavin kinase / FMN adenylyltransferase: O6R09_04955.
- Adenylyl-[sulfur-carrier protein] => Thiocarboxy-[sulfur-carrier protein]. [Enzyme]-S-sulfanylcysteine + Adenylyl-[sulfur-carrier protein] + Reduced acceptor <=> AMP + Thiocarboxy-[sulfur-carrier protein] + [Enzyme]-cysteine + Acceptor (R07461, EC 2.8.1.4). Catalysed by tRNA uracil 4-sulfurtransferase: thiI (O6R09_05775).
- 2,5-Diamino-6-(5-phospho-D-ribosylamino)pyrimidin-4(3H)-one => 2,5-Diamino-6-(5-phospho-D-ribitylamino)pyrimidin-4(3H)-one. 2,5-Diamino-6-(5-phospho-D-ribosylamino)pyrimidin-4(3H)-one + NADH + H+ <=> 2,5-Diamino-6-(5-phospho-D-ribitylamino)pyrimidin-4(3H)-one + NAD+ (R09375, EC 1.1.1.302). Catalysed by 2,5-diamino-6-(ribosylamino)-4(3H)-pyrimidinone 5'-phosphate reductase: O6R09_03275.
- 2,5-Diamino-6-(5-phospho-D-ribosylamino)pyrimidin-4(3H)-one => 2,5-Diamino-6-(5-phospho-D-ribitylamino)pyrimidin-4(3H)-one. 2,5-Diamino-6-(5-phospho-D-ribosylamino)pyrimidin-4(3H)-one + NADPH + H+ <=> 2,5-Diamino-6-(5-phospho-D-ribitylamino)pyrimidin-4(3H)-one + NADP+ (R09376, EC 1.1.1.302). Catalysed by 2,5-diamino-6-(ribosylamino)-4(3H)-pyrimidinone 5'-phosphate reductase: O6R09_03275.
- Nicotinate D-ribonucleotide => Deamino-NAD+. ATP + Nicotinate D-ribonucleotide <=> Diphosphate + Deamino-NAD+ (R03005, EC 2.7.7.18). Catalysed by nicotinate-nucleotide adenylyltransferase: O6R09_07660.
- Deamino-NAD+ => NAD+. ATP + Deamino-NAD+ + Ammonia <=> AMP + Diphosphate + NAD+ (R00189, EC 6.3.1.5). Catalysed by NAD+ synthase: nadE (O6R09_02015).
- D-Fructose 6-phosphate => D-Mannose 6-phosphate. D-Mannose 6-phosphate <=> D-Fructose 6-phosphate (R00772, EC 5.3.1.8). Catalysed by mannose-6-phosphate isomerase: manA (O6R09_00815).
- D-Glucose 1-phosphate => UDP-glucose. UTP + D-Glucose 1-phosphate <=> Diphosphate + UDP-glucose (R00289, EC 2.7.7.9). Catalysed by UTP--glucose-1-phosphate uridylyltransferase: galU (O6R09_08585).
- UDP-glucose => UDP-glucuronate. UDP-glucose + H2O + 2 NAD+ <=> UDP-glucuronate + 2 NADH + 2 H+ (R00286, EC 1.1.1.22). Catalysed by UDPglucose 6-dehydrogenase: O6R09_03820.
- 2-Oxo-3-hydroxy-4-phosphobutanoate <=> O-Phospho-4-hydroxy-L-threonine. O-Phospho-4-hydroxy-L-threonine + 2-Oxoglutarate <=> 2-Oxo-3-hydroxy-4-phosphobutanoate + L-Glutamate (R05085, EC 2.6.1.52). Catalysed by phosphoserine aminotransferase: serC (O6R09_07035).
- 2-Dehydropantoate => (R)-Pantoate. (R)-Pantoate + NADP+ <=> 2-Dehydropantoate + NADPH + H+ (R02472, EC 1.1.1.169). Catalysed by 2-dehydropantoate 2-reductase: O6R09_01055.
- Thiamin monophosphate => Thiamine. Thiamin monophosphate + H2O <=> Thiamine + Orthophosphate (R02135, EC 3.1.3.1). Catalysed by alkaline phosphatase: O6R09_06955.
- Thiamine => Thiamin diphosphate. ATP + Thiamine <=> AMP + Thiamin diphosphate (R00619, EC 2.7.6.2). Catalysed by thiamine pyrophosphokinase: O6R09_08180.
- L-Valine <=> 3-Methyl-2-oxobutanoic acid. L-Valine + 2-Oxoglutarate <=> 3-Methyl-2-oxobutanoic acid + L-Glutamate (R01214, EC 2.6.1.42). Catalysed by branched-chain amino acid aminotransferase: O6R09_03890.
- D-Ribose 5-phosphate + D-Glyceraldehyde 3-phosphate + L-Glutamine => Pyridoxal phosphate. D-Ribose 5-phosphate + D-Glyceraldehyde 3-phosphate + L-Glutamine <=> Pyridoxal phosphate + L-Glutamate + 3 H2O + Orthophosphate (R10089, EC 4.3.3.6). Catalysed by pyridoxal 5'-phosphate synthase pdxS subunit: pdxS (O6R09_04805); pyridoxal 5'-phosphate synthase pdxT subunit: pdxT (O6R09_04800).
- Phylloquinone => Phylloquinol. Phylloquinone + NADH + H+ <=> Phylloquinol + NAD+ (R03816, EC 1.6.5.2). Catalysed by NAD(P)H dehydrogenase (quinone): O6R09_03660.
- GTP => 7,8-Dihydroneopterin 3'-triphosphate. GTP + H2O <=> 7,8-Dihydroneopterin 3'-triphosphate + Formate (R00424, EC 3.5.4.16). Catalysed by GTP cyclohydrolase IA: folE.
- 7,8-Dihydroneopterin 3'-triphosphate => 6-Pyruvoyltetrahydropterin. 7,8-Dihydroneopterin 3'-triphosphate <=> 6-Pyruvoyltetrahydropterin + Triphosphate (R04286, EC 4.2.3.12). Catalysed by 6-pyruvoyltetrahydropterin/6-carboxytetrahydropterin synthase: queD (O6R09_05520).
- Menaquinone => Menaquinol. Menaquinone + H+ + NADH <=> Menaquinol + NAD+ (R02964, EC 1.6.5.2). Catalysed by NAD(P)H dehydrogenase (quinone): O6R09_03660.
- NAD+ => NADP+. ATP + NAD+ <=> ADP + NADP+ (R00104, EC 2.7.1.23). Catalysed by NAD+ kinase: O6R09_04710.
- Dihydrofolate <=> Folate. Dihydrofolate + NAD+ <=> Folate + NADH + H+ (R02235, EC 1.5.1.3). Catalysed by dihydrofolate reductase: O6R09_05325.
- Folate => Tetrahydrofolate. Tetrahydrofolate + 2 NAD+ <=> Folate + 2 NADH + 2 H+ (R00937, EC 1.5.1.3). Catalysed by dihydrofolate reductase: O6R09_05325.
- Tetrahydrofolate <=> THF-L-glutamate. ATP + Tetrahydrofolate + L-Glutamate <=> ADP + Orthophosphate + THF-L-glutamate (R00942, EC 6.3.2.17). Catalysed by dihydrofolate synthase / folylpolyglutamate synthase: O6R09_03970, O6R09_05790.
- Folate => Tetrahydrofolate. Tetrahydrofolate + 2 NADP+ <=> Folate + 2 NADPH + 2 H+ (R00940, EC 1.5.1.3). Catalysed by dihydrofolate reductase: O6R09_05325.
- Dihydrofolate <=> Folate. Dihydrofolate + NADP+ <=> Folate + NADPH + H+ (R02236, EC 1.5.1.3). Catalysed by dihydrofolate reductase: O6R09_05325.
- Enzyme N6-(dihydrolipoyl)lysine <=> Enzyme N6-(lipoyl)lysine. Enzyme N6-(dihydrolipoyl)lysine + NAD+ <=> Enzyme N6-(lipoyl)lysine + NADH + H+ (R07618, EC 1.8.1.4). Catalysed by dihydrolipoyl dehydrogenase: lpdA (O6R09_03585).
- Pyridoxal <=> Pyridoxal phosphate. ATP + Pyridoxal <=> ADP + Pyridoxal phosphate (R00174, EC 2.7.1.35). Catalysed by pyridoxine kinase: O6R09_01300, O6R09_04365.
- L-Methionine => S-Adenosyl-L-methionine. Orthophosphate + Diphosphate + S-Adenosyl-L-methionine <=> ATP + L-Methionine + H2O (R00177, EC 2.5.1.6). Catalysed by S-adenosylmethionine synthetase: metK (O6R09_03085).
- Nicotinate => Nicotinate D-ribonucleotide. Nicotinate D-ribonucleotide + Diphosphate + ADP + Orthophosphate <=> Nicotinate + 5-Phospho-alpha-D-ribose 1-diphosphate + ATP + H2O + H+ (R01724, EC 6.3.4.21). Catalysed by nicotinate phosphoribosyltransferase: O6R09_02010.
- Pyridoxine <=> Pyridoxine phosphate. ATP + Pyridoxine <=> ADP + Pyridoxine phosphate (R01909, EC 2.7.1.35). Catalysed by pyridoxine kinase: O6R09_01300, O6R09_04365.
- L-Cysteine => [Enzyme]-S-sulfanylcysteine. [Enzyme]-cysteine + L-Cysteine <=> [Enzyme]-S-sulfanylcysteine + L-Alanine (R07460, EC 2.8.1.7). Catalysed by cysteine desulfurase: O6R09_04730, O6R09_05780.
- Octanoic acid => [Lipoyl-carrier protein E2]-N6-octanoyl-L-lysine. ATP + Octanoic acid + Lipoyl-carrier protein E2 <=> [Lipoyl-carrier protein E2]-N6-octanoyl-L-lysine + AMP + Diphosphate (R12429, EC 6.3.1.20). Catalysed by lipoate---protein ligase: O6R09_03590.
- 7,8-Dihydrobiopterin => Tetrahydrobiopterin. Tetrahydrobiopterin + NADP+ <=> 7,8-Dihydrobiopterin + NADPH + H+ (R11765, EC 1.5.1.3). Catalysed by dihydrofolate reductase: O6R09_05325.
- THF-polyglutamate <=> THF-polyglutamate. ATP + THF-polyglutamate(n) + L-Glutamate <=> ADP + Orthophosphate + THF-polyglutamate(n+1) (R04241, EC 6.3.2.17). Catalysed by dihydrofolate synthase / folylpolyglutamate synthase: O6R09_03970, O6R09_05790.

[Modules complete in this genome]
- Tetrahydrofolate biosynthesis, GTP => THF (M00126)
- Adenine ribonucleotide biosynthesis, IMP => ADP,ATP (M00049)
- Pyrimidine ribonucleotide biosynthesis, UMP => UDP/UTP,CDP/CTP (M00052)
- C1-unit interconversion, prokaryotes (M00140)
- Coenzyme A biosynthesis, pantothenate => CoA (M00120)
- Pyridoxal phosphate biosynthesis, R5P + glyceraldehyde-3P + glutamine => pyridoxal-P (M00916)
